One subsystem of Path2Models BMID000000141096, a genome-scale metabolic model of Acinetobacter baumannii (strain AB0057): 16 reactions and 16 genes.
The model assigns no subsystems; reactions are grouped by the KEGG pathway of their KEGG reaction, so a group may be only a fragment of its pathway. Arrows are two-way because the pipeline did not curate directions.

- D-fructofuranose 1,6-bisphosphate(4-) <=> D-glyceraldehyde 3-phosphate + glycerone phosphate in the intracellular. D-fructose-1,6-bisphosphate D-glyceraldehyde-3-phosphate-lyase (glycerone-phosphate-forming) (EC 4.1.2.13), encoded by AB57_1789 or MetaCyc_GHQY_1791_MONOMER.
- glycerone phosphate <=> D-glyceraldehyde 3-phosphate in the intracellular. D-glyceraldehyde-3-phosphate aldose-ketose-isomerase (EC 5.3.1.1), encoded by AB57_0411 or MetaCyc_GHQY_423_MONOMER.
- D-glyceraldehyde + glycerone phosphate <=> D-fructofuranose 1-phosphate(2-) in the intracellular. D-Fructose 1-phosphate D-glyceraldehyde-3-phosphate-lyase (EC 4.1.2.13), encoded by AB57_1789 or MetaCyc_GHQY_1791_MONOMER.
- 2 H(+) + Protein histidine + D-fructofuranose 1-phosphate(2-) <=> beta-D-fructofuranose + Protein N(pi)-phospho-L-histidine in the intracellular. Protein-N(pai)-phosphohistidine:sugar N(pai)-phosphotransferase (EC 2.7.1.69), encoded by AB57_2285 or AB57_2287.
- H(+) + ADP + D-fructofuranose 1-phosphate(2-) <=> beta-D-fructofuranose + ATP in the intracellular. ATP:D-fructose 1-phosphotransferase (EC 2.7.1.3), encoded by AB57_2285 or AB57_2287.
- H(+) + ADP + beta-D-fructofuranose 6-phosphate(2-) <=> beta-D-fructofuranose + ATP in the intracellular. ATP:D-fructose 6-phosphotransferase (EC 2.7.1.1, 2.7.1.4), no gene assigned.
- H(+) + D-fructofuranose 1,6-bisphosphate(4-) + ADP <=> ATP + D-fructofuranose 1-phosphate(2-) in the intracellular. ATP:D-fructose-1-phosphate 6-phosphotransferase (EC 2.7.1.56), encoded by AB57_2286 or MetaCyc_GHQY_2280_MONOMER.
- (S)-lactaldehyde + glycerone phosphate <=> L-fuculose 1-phosphate(2-) in the intracellular. L-Fuculose-1-phosphate lactaldehyde-lyase (EC 4.1.2.17), encoded by AB57_0241.
- H2O + D-fructofuranose 1,6-bisphosphate(4-) <=> beta-D-fructofuranose 6-phosphate(2-) + phosphate in the intracellular. D-Fructose-1,6-bisphosphate 1-phosphohydrolase (EC 3.1.3.11), encoded by AB57_3005 or MetaCyc_GHQY_2990_MONOMER.
- H(+) + D-fructofuranose 1,6-bisphosphate(4-) + ADP <=> ATP + beta-D-fructofuranose 6-phosphate(2-) in the intracellular. ATP:D-fructose-6-phosphate 1-phosphotransferase (EC 2.7.1.11), encoded by AB57_3005.
- H(+) + D-fructofuranose 1,6-bisphosphate(4-) + phosphate <=> diphosphate(3-) + beta-D-fructofuranose 6-phosphate(2-) in the intracellular. diphosphate:D-fructose-6-phosphate 1-phosphotransferase (EC 2.7.1.90), encoded by AB57_3005.
- H2O + beta-D-fructofuranose 2,6-bisphosphate(4-) <=> beta-D-fructofuranose 6-phosphate(2-) + phosphate in the intracellular. beta-D-fructose-2,6-bisphosphate 2-phosphohydrolase (EC 3.1.3.25, 3.1.3.46), encoded by MetaCyc_GHQY_1888_MONOMER.
- beta-D-fructofuranose 6-phosphate(2-) <=> D-mannopyranose 6-phosphate(2-) in the intracellular. D-mannose-6-phosphate aldose-ketose-isomerase (EC 5.3.1.8), no gene assigned.
- alpha-D-mannose 1-phosphate(2-) <=> D-mannopyranose 6-phosphate(2-) in the intracellular. D-mannose 6-phosphate 1,6-phosphomutase (EC 5.4.2.8), encoded by AB57_0115 or AB57_0935 or MetaCyc_GHQY_953_MONOMER or MetaCyc_GHQY_119_MONOMER.
- H(+) + GTP + alpha-D-mannose 1-phosphate(2-) <=> diphosphate(3-) + GDP-alpha-D-mannose in the intracellular. GTP:alpha-D-mannose-1-phosphate guanylyltransferase (EC 2.7.7.13), no gene assigned.
- L-rhamnofuranose <=> L-rhamnopyranose in the intracellular. R02438, no gene assigned.

Subsystem: Fructose and mannose metabolism